Biotin metabolism in Sporobacter termitidis
Subsystem of 44749.0 (lanl/friendlyNets), a genome-scale metabolic model of Sporobacter termitidis. It holds 6 reactions and 1 gene.
The model file names no subsystems; reactions are grouped by the subsystem or pathway that their identifiers have in BiGG, VMH, KEGG or MetaCyc, so a group may be only a fragment of its pathway.

- BIOT + ATP -> PPi + Biotinyl-5-AMP in the cytosol. Biotin:CoA ligase (AMP-forming) (EC 6.2.1.11, 6.3.4.10, 6.3.4.11), encoded by SHH55244.1.
- Biotinyl-5-AMP + Apo-[carboxylase] <-> AMP + H+ + Holo-[carboxylase] in the cytosol. Biotinyl-5'-AMP:apo-[carboxylase] ligase (AMP-forming) (EC 6.3.4.10, 6.3.4.11, 6.3.4.15), encoded by SHH55244.1.
- H2O + O-[S-(6-methoxycarbonylhexanoyl)pantetheine-4'-phosphoryl]-L-serine(1-) residue -> Methanol + 7-Hydroxy-7-oxoheptanoyl-[acyl-carrier protein] in the cytosol. pimelyl-[acyl-carrier protein] methyl ester hydrolase (EC 3.1.1.85), no gene assigned.
- L-Alanine + H+ + 7-Hydroxy-7-oxoheptanoyl-[acyl-carrier protein] -> CO2 + 8-Amino-7-oxononanoate + ACP in the cytosol. RXN-11484 (EC 2.3.1.47), no gene assigned.
- 8-Amino-7-oxononanoate + S-Adenosyl-L-methionine -> 7-8-Diaminononanoate + S-Adenosyl-4-methylthio-2-oxobutanoate in the cytosol. S-Adenosyl-L-methionine:8-amino-7-oxononanoate aminotransferase (EC 2.6.1.62), no gene assigned.
- ATP + CO2 + 7-8-Diaminononanoate -> ADP + Phosphate + 3 H+ + Dethiobiotin in the cytosol. 7,8-Diaminononanoate:carbon-dioxide cyclo-ligase (EC 6.3.3.3), no gene assigned.